reduced_model_S40 (LewisLabUCSD/iCHO3K): EXTRACELLULAR EXCHANGE
Organism: an organism or community that the file does not name
226 reactions.

Boundary reactions, extracellular space, both ways: cholesteryl docosahexanoate, cholesterol-ester (22:6, delta 4,7,10,13,16,19); 11-deoxycortisol; 11-deoxycorticosterone; 17alpha-hydroxypregnenolone; 1-alpha,25-dihydroxyvitamin d3; 3,4-dihydroxyphenylethanol; 7-ketolithocholate; 5alpha-pregnane-3,20-dione; 2-methoxyestrone; 2-methoxyestradiol-17beta; 17alpha-hydroxypregnenolone sulfate; 11-Dehydro-thromboxane B2; 5alpha-androstane-3alpha,17beta-diol; allopregnanolone; 7,8-dihydrobiopterin; 5,15-dihete; dopamine-3-o-glucuronide; dopamine-4-o-glucuronide; 16alpha-hydroxydehydroepiandrosterone; 5-s-cysteinylglycine dopa; glutarate; ldl (low-density lipoprotein); ldl-remnant (low-density lipoprotein); homovanillate; n-acetylneuraminate; n-acetylneuraminosyl-d-galactosyl-n-acetyl-d-galactosaminyl-(n-acetylneuraminosyl)-d-galactosyl-d-glucosylceramide dianion; gd2; gm1b; keto-phenylpyruvate; pregnenolone; 5beta-cholestane-3alpha,7alpha,26-triol; 10-formyltetrahydrofolate; 10-formyltetrahydrofolate-[glu](7); 15-keto-prostaglandin f2a; 1 methylnicotinamide c7h9n2o; 2 hydroxybutyrate c4h7o3; 2-hydroxyphenylacetate; 3,4-dihydroxyphenylethyleneglycol; 3,4-dihydroxy-l-phenylalanine; L-Dopa; 3',5'-cyclic gmp; 3-methylimidazoleacetic acid; 4-aminobutanoate; 4-aminobutanal; 4hdebrisoquine c; trans 4 hydroxy l proline c5h9no3; 4-methylpentanal; 4mtolbutamide c; 5-formyltetrahydrofolate; 5-methyltetrahydrofolate; heptaglutamyl folate (dhf); heptaglutamyl folate (thf); Acetone; n-acetyl-d-glucosamine; 1-alkyl 2-lysoglycerol 3-phosphocholine; d-alanyl-d-alanine; aldstrn c; amp c10h12n5o7p; antipyrene c; aquacob(iii)alamin; l-arabinose; l-argininium(1+); d-aspartate(1-); (r)-3-hydroxybutanoate; bilirubin beta-diglucuronide; biocyt c; biotin; beta-tocopherol; (5z,9e,14z)-(8xi,11r,12s)-11,12-epoxy-8-hydroxyicosa-5,9,14-trienoate; camp c10h11n5o6p; alloxan; alpha-Cehc; gama-carboxyethyl-hydroxychroman; spermine dialdehyde; spermidine dialdehyde; hypochlorous acid; alpha-cehc-glucuronide; gama-cehc-glucuronide; chloride; cmp c9h12n3o8p; carbon monoxide; coumarin; 2h-1-benzopyran-2-one; coproporphyrinogen i; creatine cytosol; cervonic acid, c22:6 n-3; chondroitin sulfate e (galnac4,6dis-glca) proteoglycan; hydrogen cyanide; debrisoquine c; dgmp c10h12n5o7p; dgtp c10h12n5o13p3; dihydroxyacetone; dihydroxyacetone phosphate; 7,8-dihydrofolate; digalactosylceramidesulfate; dmantipyrine c; 2,6 dimethylheptanoyl carnitine; ebastine c; hydroxylated ebastine; 17beta-estradiol 3-glucosiduronic acid; ethanol; iron (fe3+); fmn c17h19n4o9p; iv3-a-neuac,iii3-a-fuc-nlc4cer; iv3-a-neu5ac,iii4-a-fuc-lc4cer; (gal)4 (glc)1 (glcnac)3 (lfuc)3 (cer)1 (13 - 14); gal-glcnac-gal globoside; (gal)4 (glc)1 (glcnac)2 (lfuc)1 (cer)1 (14); galactitol; d-glucosamine; d-glucuronate; gamma-glutamyl-beta-cyanoalanine; glycine betaine; (s)-glycerate; glycylglycine c4h8n2o3; glycylleucine; glycylproline; glycylsarcosine; oxidized glutathione; gtp c10h12n5o14p3; guanine; apoa1; chitobiose; 3-keto-beta-d-galactose; lactose-6p; galactosylglycerol; 3-ketolactose; uroporphyrinogen i(8-); gamma-glutamyl-3-aminopropiononitrile; gm4-pool; gm2-pool; gm1-pool; ursodeoxycholate; tauroursodeoxycholate; prostaglandin a2; prostaglandin e3; umbelliferone; 7-hydroxy-2h-1-benzopyran-2-one; l-histidine; hypoxanthine; iodide; l-iduronate; idp c10h11n4o11p2; l-isoleucine; imp c10h11n4o8p; indole 3 acetate c10h8no2; keratan sulfate i; (r)-lactate; l-cystine; leukotriene b4(1-); leukotriene c4 er; leucylleucine; limnen c.
Boundary reactions, extracellular space, both ways: l-kynurenine; Linoleic Acid; maltopentaose; l-methionine; n-acetyl-beta-d-glucosaminyl-1,2-alpha-d-mannosyl-1,3-(n-acetyl-beta-d-glucosaminyl-1,2-alpha-d-mannosyl-1,6)-(n-acetyl-beta-d-glucosaminyl-1,4)-beta-d-mannosyl-1,4-n-acetyl-beta-d-glucosaminyl-r; nicotinamide; naphthalene; o2; 9-o-acetylated gd3; 9-o-acetylated gt3; hydroxide ion ho; naphthalene epoxide; oxalate; 1-alkyl 2-acteylglycerol 3-phosphocholine; peptidyl-l-lysine; perillyl alcohol; phenylacetylglycine; protoheme c34h30fen4o4; phytanic acid; l-prolinylglycine; prostaglandin-b1; 5-phospho-alpha-d-ribose 1-diphosphate; ubiquinol-10; all-trans-retinol; retinoate; d-ribose; riboflavin c17h20n4o6; de-fuc form of pa6; (s)-3-sulfonatolactate(2-); spermidine; spermine c10h30n4; triglyceride; thiocyanate; thiamin monophosphate; thiamin triphosphate c12h16n4o10p3s; l-threonine; thymine c5h6n2o2; l-thyroxine; tolbutamide c; triiodothyronine; l-tryptophan; ump c9h11n2o9p; uracil; urate c5h4n4o3; Uridine 5'-triphosphate; l-valine; calciol; (+)-vitamin d3; cholesterol ester; choline c5h14no; cholate c; 1-timnodnoyl-cholesterol, cholesterol-ester (20:5, delta 5,8,11,14,17); 1-gamma-linolenoyl-cholesterol, cholesterol-ester (18:3, delta 6, 9, 12); 17alpha-hydroxyprogesterone; 5alpha-androstane-3,17-dione; androst-4-ene-3,17-dione; n(1)-acetylspermidine; 2-hydroxyestradiol-17beta; 5-s-glutathionyl-dopamine; 21-hydroxyallopregnanolone; (+-)-5-hydroxy-6e,8z,11z,14z,17z-eicosapentaenoic acid; 18r-hydroxy-5z,8z,11z,14z,16e-eicosapentaenoic acid; n-acetyl-d-galactosamine; hdl (high-density lipoprotein); hdl-remnant (high-density lipoprotein); pregnenolone sulfate; 7z,10z-hexadecadienoic acid; 3-hydroxy butyryl carnitine; 3-hydroxydodecanoylcarnitine; 3-hydroxydecanoylcarnitine; 3-hydroxyhexadecanoylcarnitine; 3-hydroxy-tetradecanoyl carnitine; tiglyl carnitine; (e)-2-methylbut-2-enoyl carnitin; isovaleryl carnitine; (z,z,z)-7,10,13-hexadecatrienoic acid; trans-delta-2-heptadecanoic acid; trans,cis,cis-2,11,14-eicosatrienoic acid.